Naphthalene degradation in Lactobacillus crispatus
Subsystem of Lactobacillus crispatus SJ-3C-US (Tjmoutinho/Lactobacillus), a genome-scale metabolic model of Lactobacillus crispatus. It holds 7 reactions and 3 genes.
The model file names no subsystems; reactions are grouped by the subsystem or pathway that their identifiers have in BiGG, VMH, KEGG or MetaCyc, so a group may be only a fragment of its pathway.

- H2O + NAD + 3-Methylsalicylaldehyde ⇌ NADH + 2 H+ + 3-Methylsalicylate in the cytosol. rxn04723 (EC 1.2.1.-), encoded by 575598_._3_._peg_._691.
- NAD + (2-Naphthyl)methanol ⇌ NADH + H+ + 2-Naphthaldehyde in the cytosol. (2-naphthyl)methanol:NAD+ oxidoreductase (EC 1.1.1.1), encoded by 575598_._3_._peg_._1715 or 575598_._3_._peg_._1716.
- H2O + NAD + 2-Naphthaldehyde ⇌ NADH + 2 H+ + 2-Naphthoic acid in the cytosol. rxn04737 (EC 1.2.1.-), encoded by 575598_._3_._peg_._691.
- H2O + NAD + Salicylaldehyde ⇌ NADH + 2 H+ + SALC in the cytosol. salicylaldehyde:NAD+ oxidoreductase (EC 1.2.1.-, 1.2.1.65), encoded by 575598_._3_._peg_._691.
- NAD + 1-Naphthalenemethanol ⇌ NADH + H+ + 1-Naphthaldehyde in the cytosol. 1-hydroxymethylnaphthalene:NAD+ oxidoreductase (EC 1.1.1.1), encoded by 575598_._3_._peg_._1715 or 575598_._3_._peg_._1716.
- H2O + NAD + 1-Naphthaldehyde ⇌ NADH + 2 H+ + 1-Naphthoic acid in the cytosol. rxn04727 (EC 1.2.1.-), encoded by 575598_._3_._peg_._691.
- H2O + NAD + 4-Hydroxymethylsalicylaldehyde ⇌ NADH + 2 H+ + 4-Hydroxymethylsalicylate in the cytosol. rxn04744 (EC 1.2.1.-), encoded by 575598_._3_._peg_._691.